Glycerophospholipid metabolism in Escherichia coli DEC10F (part 1 of 2)
Subsystem of AGORA2 Escherichia coli DEC10F, a genome-scale metabolic model of Escherichia coli DEC10F, version 2.01. It holds 205 reactions and 76 genes.

1. CDPcholine:1-alkenyl-2-acylglycerol cholinephosphotransferase (AAGCPT)
   1-Alkenyl-2-acylglycerol + CDPcholine ⇌ Choline plasmalogen + CMP + H+  (cytosol)
   Genes: WP_001325603.1

2. Acetyl-CoA:1-alkyl-sn-glycero-3-phosphate 2-O-acetyltransferase (AGPAT)
   1-alkyl-sn-glycerol 3-phosphate(1-) + Acetyl-CoA + H+ ⇌ 2-Acetyl-1-alkyl-sn-glycero-3-phosphate + CoA  (cytosol)
   Genes: BD14_RS14895 or WP_000989405.1

3. 14-methyl-hexa-decanoyl-ACP[acyl-carrier-protein] transferase (AIHPDCOATA), EC 2.3.1.180
   14-methyl-hexa-decanoyl-ACP + CoA ⇌ acyl carrier protein + fa12coa,Anteiso-C17:0 CoA Anteisoheptadecanoyl-CoA  (cytosol)
   Genes: BD14_RS18315 or WP_000191354.1

4. 2-methylbutanoyl-CoA[acyl-carrier-protein] transferase (2MBCOATA), EC 2.3.1.180
   2-methylbutanoyl-CoA(4-) + acyl carrier protein ⇌ 2-methylbutanoyl-ACP,2-methylbutyryl-ACP + CoA  (cytosol)
   Genes: BD14_RS18315 or WP_000191354.1

5. 12-methyl-tetra-decanoyl-ACP[acyl-carrier-protein] transferase (AIPDCOATA), EC 2.3.1.180
   12-methyl-tetra-decanoyl-ACP + CoA ⇌ acyl carrier protein + fa4coa,Anteiso-C15:0 CoA Anteisopentadecanoyl-CoA  (cytosol)
   Genes: WP_000191354.1 or BD14_RS18315

6. 2-methylpropionyl-CoA[acyl-carrier-protein] transferase (IBCOATA), EC 2.3.1.180
   acyl carrier protein + isobutyryl-CoA(4-) ⇌ 2-methylpropionyl-ACP,isobutyryl-ACP + CoA  (cytosol)
   Genes: WP_000191354.1 or BD14_RS18315

7. 14-methyl-pentadecanoyl-ACP[acyl-carrier-protein] transferase (IHDCOATA), EC 2.3.1.180
   14-methyl-pentadecanoyl-ACP + CoA ⇌ acyl carrier protein + fa6coa,Iso-C16:0 CoA Isohexadecanoyl-CoA  (cytosol)
   Genes: BD14_RS18315 or WP_000191354.1

8. 15-methyl-hexa-decanoyl-ACP[acyl-carrier-protein] transferase (IHPDCOATA), EC 2.3.1.180
   15-methyl-hexa-decanoyl-ACP + CoA ⇌ acyl carrier protein + fa11coa, Iso-C17:0 CoA Isoheptadecanoyl-CoA  (cytosol)
   Genes: WP_000191354.1 or BD14_RS18315

9. 13-methyl-tetra-decanoyl-ACP[acyl-carrier-protein] transferase (IPDCOATA), EC 2.3.1.180
   13-methyl-tetra-decanoyl-ACP + CoA ⇌ acyl carrier protein + fa3coa,Iso-C15:0 CoA Isopentadecanoyl-CoA  (cytosol)
   Genes: WP_000191354.1 or BD14_RS18315

10. 12-methyl-tridecanoyl-ACP[acyl-carrier-protein] transferase (ITDCOATA), EC 2.3.1.180
   12-methyl-tridecanoyl-ACP + CoA ⇌ acyl carrier protein + fa1coa,Iso-C14:0 CoA Isotetradecanoyl-CoA  (cytosol)
   Genes: BD14_RS18315 or WP_000191354.1

11. 3-methylbutanoyl-CoA[acyl-carrier-protein] transferase (IVCOATA), EC 2.3.1.180
   acyl carrier protein + Isovaleryl-CoA ⇌ 3-methylbutanoyl-ACP,isovaleryl-ACP + CoA  (cytosol)
   Genes: BD14_RS18315 or WP_000191354.1

12. hexadecanoyl-ACP[acyl-carrier-protein] transferase (PMTCOATA), EC 2.3.1.180
   CoA + Palmitoyl-ACP (n-C16:0ACP) ⇌ acyl carrier protein + Palmitoyl-CoA (n-C16:0CoA)  (cytosol)
   Genes: WP_000191354.1 or BD14_RS18315

13. stearyl-ACP[acyl-carrier-protein] transferase (STCOATA), EC 2.3.1.180
   CoA + Octadecanoyl-ACP (n-C18:0ACP) ⇌ acyl carrier protein + Stearoyl-CoA (n-C18:0CoA)  (cytosol)
   Genes: WP_000191354.1 or BD14_RS18315

14. tetradecanoyl-ACP[acyl-carrier-protein] transferase (TDCOATA), EC 2.3.1.180
   CoA + Myristoyl-ACP (n-C14:0ACP) ⇌ acyl carrier protein + Tetradecanoyl-CoA (n-C14:0CoA)  (cytosol)
   Genes: WP_000191354.1 or BD14_RS18315

15. myristoyl-1-acylglycerol-3-phosphate O-acyltransferase (ACOAAGPAT140), EC 2.3.1.51
   1-tetradecanoyl-sn-glycerol 3-phosphate + Tetradecanoyl-CoA (n-C14:0CoA) → CoA + 1,2-ditetradecanoyl-sn-glycerol 3-phosphate  (cytosol)
   Genes: BD14_RS07060 or WP_000965712.1

16. CDP-diacylglycerol synthetase (n-C14:0) (DASYN140), EC 2.7.7.41
   CTP + H+ + 1,2-ditetradecanoyl-sn-glycerol 3-phosphate → CDP-1,2-ditetradecanoylglycerol + Diphosphate  (cytosol)
   Genes: BD14_RS24530 or BD14_RS16595 or WP_000922446.1

17. CDP-Diacylglycerol pyrophostatase (n-C14:0) (CDAPPA140), EC 3.6.1.26
   CDP-1,2-ditetradecanoylglycerol + H2O → CMP + 2 H+ + 1,2-ditetradecanoyl-sn-glycerol 3-phosphate  (cytosol)
   Genes: WP_000708994.1 or BD14_RS04325

18. Phosphatidylglycerol synthase (n-C14:0) (PGSA140), EC 2.7.8.5
   CDP-1,2-ditetradecanoylglycerol + Glycerol 3-phosphate → CMP + H+ + Phosphatidylglycerophosphate (ditetradecanoyl, n-C14:0)  (cytosol)
   Genes: BD14_RS16600 or WP_001160187.1 or BD14_RS13625

19. phosphatidylglycerol phosphate phosphatase (n-C14:0) (PGPP140), EC 3.1.3.27
   H2O + Phosphatidylglycerophosphate (ditetradecanoyl, n-C14:0) → Phosphatidylglycerol (ditetradecanoyl, n-C14:0) + phosphate  (cytosol)
   Genes: (BD14_RS23025 or WP_000154044.1) or (BD14_RS17075 or WP_001256538.1)

20. myristoyl-cardiolipin synthase (CLPNS140), EC 2.7.8.-
   2 Phosphatidylglycerol (ditetradecanoyl, n-C14:0) ⇌ cardiolipin (tetratetradecanoyl, n-C14:0) + Glycerol  (cytosol)
   Genes: BD14_RS20290

21. palmitoyl-cardiolipin synthase (CLPNS160), EC 2.7.8.-
   2 Phosphatidylglycerol (dihexadecanoyl, n-C16:0) ⇌ cardiolipin (tetrahexadecanoyl, n-C16:0) + Glycerol  (cytosol)
   Genes: BD14_RS20290

22. stearoyl-cardiolipin synthase (CLPNS180), EC 2.7.8.-
   2 Phosphatidylglycerol (dioctadecanoyl, n-C18:0) ⇌ cardiolipin (tetraoctadecanoyl, n-C18:0) + Glycerol  (cytosol)
   Genes: BD14_RS20290

23. anteisopentadecanoyl-cardiolipin synthase (CLPNSAI15), EC 2.7.8.-
   2 Phosphatidylglycerol (12-methyl-tetradecanoyl, anteiso-C15) ⇌ cardiolipin (12-methyl-tetradecanoyl, anteiso-C15) + Glycerol  (cytosol)
   Genes: BD14_RS20290

24. anteisoheptadecanoyl-cardiolipin synthase (CLPNSAI17), EC 2.7.8.-
   2 Phosphatidylglycerol (14-methyl-hexadecanoyl, anteiso-C17) ⇌ cardiolipin (14-methyl-hexadecanoyl, anteiso-C17) + Glycerol  (cytosol)
   Genes: BD14_RS20290

25. isotetradecanoyl-cardiolipin synthase (CLPNSI14), EC 2.7.8.-
   2 Phosphatidylglycerol (12-methyltridecanoyl, iso-C14) ⇌ cardiolipin (12-methyl-tridecanoyl, iso-C14) + Glycerol  (cytosol)
   Genes: BD14_RS20290

26. isopentadecanoyl-cardiolipin synthase (CLPNSI15), EC 2.7.8.-
   2 Phosphatidylglycerol (13-methyltetradecanoyl, iso-C15) ⇌ cardiolipin (13-methyl-tetradecanoyl, iso-C15) + Glycerol  (cytosol)
   Genes: BD14_RS20290

27. isohexadecanoyl-cardiolipin synthase (CLPNSI16), EC 2.7.8.-
   2 Phosphatidylglycerol (14-methylpentadecanoyl, iso-C16) ⇌ cardiolipin (14-methyl-pentadecanoyl, iso-C16) + Glycerol  (cytosol)
   Genes: BD14_RS20290

28. isoheptadecanoyl-cardiolipin synthase (CLPNSI17), EC 2.7.8.-
   2 Phosphatidylglycerol (15-methyl-hexadecanoyl, iso-C17) ⇌ cardiolipin (15-methyl-hexadecanoyl, iso-C17) + Glycerol  (cytosol)
   Genes: BD14_RS20290

29. Glycerol dehydrogenase (GLYCDx), EC 1.1.1.6
   Glycerol + NAD+ → glycerone + H+ + NADH  (cytosol)
   Genes: (WP_000374004.1 or BD14_RS02345 or BD14_RS21405) or (BD14_RS21405 or BD14_RS02345 or WP_000374004.1)

30. Glycerol Kinase (GLYK), EC 2.7.1.30
   ATP + Glycerol → ADP + Glycerol 3-phosphate + H+  (cytosol)
   Genes: WP_000136788.1 or BD14_RS04365

31. glycerol-3-phosphate acyltransferase (C12:0) (G3PAT120), EC 2.3.1.15
   Dodecanoyl-ACP (n-C12:0ACP) + Glycerol 3-phosphate → 1-acyl-sn-glycerol 3-phosphate(2-) + acyl carrier protein  (cytosol)
   Genes: WP_001272796.1 or (BD14_RS18325 and BD14_RS06875)

32. 1-tetradecanoyl-sn-glycerol 3-phosphate O-acyltransferase (n-C12:0) (AGPAT120), EC 2.3.1.51
   1-acyl-sn-glycerol 3-phosphate(2-) + Dodecanoyl-ACP (n-C12:0ACP) → acyl carrier protein + 1,2-didodecanoyl-sn-glycerol 3-phosphate  (cytosol)
   Genes: WP_000965712.1 or BD14_RS07060

33. CDP-diacylglycerol synthetase (n-C12:0) (DASYN120), EC 2.7.7.41
   CTP + H+ + 1,2-didodecanoyl-sn-glycerol 3-phosphate → CDP-1,2-didodecanoylglycerol + Diphosphate  (cytosol)
   Genes: WP_000922446.1 or BD14_RS16595 or BD14_RS24530

34. CDP-Diacylglycerol pyrophostatase (n-C12:0) (CDAPPA120), EC 3.6.1.26
   CDP-1,2-didodecanoylglycerol + H2O → CMP + 2 H+ + 1,2-didodecanoyl-sn-glycerol 3-phosphate  (cytosol)
   Genes: WP_000708994.1 or BD14_RS04325

35. Phosphatidylglycerol synthase (n-C12:0) (PGSA120), EC 2.7.8.5
   CDP-1,2-didodecanoylglycerol + Glycerol 3-phosphate → CMP + H+ + Phosphatidylglycerophosphate (didodecanoyl, n-C12:0)  (cytosol)
   Genes: WP_001160187.1 or BD14_RS16600 or BD14_RS13625

36. phosphatidylglycerol phosphate phosphatase (n-C14:0) (PGPP120), EC 3.1.3.27
   H2O + Phosphatidylglycerophosphate (didodecanoyl, n-C12:0) → Phosphatidylglycerol (didodecanoyl, n-C12:0) + phosphate  (cytosol)
   Genes: (WP_000154044.1 or BD14_RS23025) or (WP_001256538.1 or BD14_RS17075)

37. Phosphatidylserine syntase (n-C12:0) (PSSA120), EC 2.7.8.8
   CDP-1,2-didodecanoylglycerol + L-serine → CMP + H+ + phosphatidylserine (didodecanoyl, n-C12:0)  (cytosol)
   Genes: BD14_RS09725

38. Phosphatidylserine decarboxylase (n-C12:0) (PSD120), EC 4.1.1.65
   H+ + phosphatidylserine (didodecanoyl, n-C12:0) → CO2 + phosphatidylethanolamine (didodecanoyl, n-C12:0)  (cytosol)
   Genes: BD14_RS26430

39. Lysophospholipase L1 (2-acylglycerophosphotidate, n-C12:0) (LPLIPAL1A120), EC 3.1.1.5
   1-acyl-sn-glycerol 3-phosphate(2-) + H2O → laurate + Glycerol 3-phosphate + H+  (cytosol)
   Genes: WP_000487654.1 or BD14_RS03835

40. glycerol-3-phosphate acyltransferase (C14:0) (G3PAT140), EC 2.3.1.15
   Glycerol 3-phosphate + Myristoyl-ACP (n-C14:0ACP) → 1-tetradecanoyl-sn-glycerol 3-phosphate + acyl carrier protein  (cytosol)
   Genes: WP_001272796.1 or (BD14_RS06875 and BD14_RS18325)

41. 1-tetradecanoyl-sn-glycerol 3-phosphate O-acyltransferase (n-C14:0) (AGPAT140), EC 2.3.1.51
   1-tetradecanoyl-sn-glycerol 3-phosphate + Myristoyl-ACP (n-C14:0ACP) → acyl carrier protein + 1,2-ditetradecanoyl-sn-glycerol 3-phosphate  (cytosol)
   Genes: WP_000965712.1 or BD14_RS07060

42. Lysophospholipase L1 (2-acylglycerophosphotidate, n-C14:0) (LPLIPAL1A140), EC 3.1.1.5
   1-tetradecanoyl-sn-glycerol 3-phosphate + H2O → Glycerol 3-phosphate + H+ + tetradecanoate (n-C14:0)  (cytosol)
   Genes: WP_000487654.1 or BD14_RS03835

43. glycerol-3-phosphate acyltransferase (C14:1) (G3PAT141), EC 2.3.1.15
   Glycerol 3-phosphate + cis-tetradec-7-enoyl-[acyl-carrier protein] (n-C14:1) → 1-tetradec-7-enoyl-sn-glycerol 3-phosphate + acyl carrier protein  (cytosol)
   Genes: WP_001272796.1 or (BD14_RS06875 and BD14_RS18325)

44. 1-tetradec-7-enoyl-sn-glycerol 3-phosphate O-acyltransferase (n-C14:1) (AGPAT141), EC 2.3.1.51
   1-tetradec-7-enoyl-sn-glycerol 3-phosphate + cis-tetradec-7-enoyl-[acyl-carrier protein] (n-C14:1) → acyl carrier protein + 1,2-ditetradec-7-enoyl-sn-glycerol 3-phosphate  (cytosol)
   Genes: WP_000965712.1 or BD14_RS07060

45. CDP-diacylglycerol synthetase (n-C14:1) (DASYN141), EC 2.7.7.41
   CTP + H+ + 1,2-ditetradec-7-enoyl-sn-glycerol 3-phosphate → CDP-1,2-ditetradec-7-enoylglycerol + Diphosphate  (cytosol)
   Genes: WP_000922446.1 or BD14_RS16595 or BD14_RS24530

46. CDP-Diacylglycerol pyrophostatase (n-C14:1) (CDAPPA141), EC 3.6.1.26
   CDP-1,2-ditetradec-7-enoylglycerol + H2O → CMP + 2 H+ + 1,2-ditetradec-7-enoyl-sn-glycerol 3-phosphate  (cytosol)
   Genes: BD14_RS04325 or WP_000708994.1

47. Phosphatidylglycerol synthase (n-C14:1) (PGSA141), EC 2.7.8.5
   CDP-1,2-ditetradec-7-enoylglycerol + Glycerol 3-phosphate → CMP + H+ + Phosphatidylglycerophosphate (ditetradec-7-enoyl, n-C14:1)  (cytosol)
   Genes: BD14_RS13625 or WP_001160187.1 or BD14_RS16600

48. phosphatidylglycerol phosphate phosphatase (n-C14:1) (PGPP141), EC 3.1.3.27
   H2O + Phosphatidylglycerophosphate (ditetradec-7-enoyl, n-C14:1) → Phosphatidylglycerol (ditetradec-7-enoyl, n-C14:1) + phosphate  (cytosol)
   Genes: (WP_000154044.1 or BD14_RS23025) or (WP_001256538.1 or BD14_RS17075)

49. Phosphatidylserine syntase (n-C14:1) (PSSA141), EC 2.7.8.8
   CDP-1,2-ditetradec-7-enoylglycerol + L-serine → CMP + H+ + phosphatidylserine (ditetradec-7-enoyl, n-C14:1)  (cytosol)
   Genes: BD14_RS09725

50. Phosphatidylserine decarboxylase (n-C14:1) (PSD141), EC 4.1.1.65
   H+ + phosphatidylserine (ditetradec-7-enoyl, n-C14:1) → CO2 + phosphatidylethanolamine (ditetradec-7-enoyl, n-C14:1)  (cytosol)
   Genes: BD14_RS26430

51. Lysophospholipase L1 (2-acylglycerophosphotidate, n-C14:1) (LPLIPAL1A141), EC 3.1.1.5
   1-tetradec-7-enoyl-sn-glycerol 3-phosphate + H2O → Glycerol 3-phosphate + H+ + tetradecenoate (n-C14:1)  (cytosol)
   Genes: BD14_RS03835 or WP_000487654.1

52. glycerol-3-phosphate acyltransferase (C16:0) (G3PAT160), EC 2.3.1.15
   Glycerol 3-phosphate + Palmitoyl-ACP (n-C16:0ACP) → 1-hexadecanoyl-sn-glycerol 3-phosphate + acyl carrier protein  (cytosol)
   Genes: WP_001272796.1 or (BD14_RS18325 and BD14_RS06875)

53. palmitoyl-1-acylglycerol-3-phosphate O-acyltransferase (ACOAAGPAT160), EC 2.3.1.51
   1-hexadecanoyl-sn-glycerol 3-phosphate + Palmitoyl-CoA (n-C16:0CoA) → CoA + 1,2-dihexadecanoyl-sn-glycerol 3-phosphate  (cytosol)
   Genes: WP_000965712.1 or BD14_RS07060

54. CDP-diacylglycerol synthetase (n-C16:0) (DASYN160), EC 2.7.7.41
   CTP + H+ + 1,2-dihexadecanoyl-sn-glycerol 3-phosphate → CDP-1,2-dihexadecanoylglycerol + Diphosphate  (cytosol)
   Genes: BD14_RS24530 or BD14_RS16595 or WP_000922446.1

55. CDP-Diacylglycerol pyrophostatase (n-C16:0) (CDAPPA160), EC 3.6.1.26
   CDP-1,2-dihexadecanoylglycerol + H2O → CMP + 2 H+ + 1,2-dihexadecanoyl-sn-glycerol 3-phosphate  (cytosol)
   Genes: BD14_RS04325 or WP_000708994.1

56. Phosphatidylglycerol synthase (n-C16:0) (PGSA160), EC 2.7.8.5
   CDP-1,2-dihexadecanoylglycerol + Glycerol 3-phosphate → CMP + H+ + Phosphatidylglycerophosphate (dihexadecanoyl, n-C16:0)  (cytosol)
   Genes: BD14_RS13625 or BD14_RS16600 or WP_001160187.1

57. phosphatidylglycerol phosphate phosphatase (n-C16:0) (PGPP160), EC 3.1.3.27
   H2O + Phosphatidylglycerophosphate (dihexadecanoyl, n-C16:0) → Phosphatidylglycerol (dihexadecanoyl, n-C16:0) + phosphate  (cytosol)
   Genes: (BD14_RS23025 or WP_000154044.1) or (BD14_RS17075 or WP_001256538.1)

58. Phosphatidylserine syntase (n-C16:0) (PSSA160), EC 2.7.8.8
   CDP-1,2-dihexadecanoylglycerol + L-serine → CMP + H+ + phosphatidylserine (dihexadecanoyl, n-C16:0)  (cytosol)
   Genes: BD14_RS09725

59. Phosphatidylserine decarboxylase (n-C16:0) (PSD160), EC 4.1.1.65
   H+ + phosphatidylserine (dihexadecanoyl, n-C16:0) → CO2 + phosphatidylethanolamine (dihexadecanoyl, n-C16:0)  (cytosol)
   Genes: BD14_RS26430

60. 1-hexadecanoyl-sn-glycerol 3-phosphate O-acyltransferase (n-C16:0) (AGPAT160), EC 2.3.1.51
   1-hexadecanoyl-sn-glycerol 3-phosphate + Palmitoyl-ACP (n-C16:0ACP) → acyl carrier protein + 1,2-dihexadecanoyl-sn-glycerol 3-phosphate  (cytosol)
   Genes: BD14_RS07060 or WP_000965712.1

61. Lysophospholipase L1 (2-acylglycerophosphotidate, n-C16:0) (LPLIPAL1A160), EC 3.1.1.5
   1-hexadecanoyl-sn-glycerol 3-phosphate + H2O → Glycerol 3-phosphate + H+ + Hexadecanoate (n-C16:0)  (cytosol)
   Genes: WP_000487654.1 or BD14_RS03835

62. glycerol-3-phosphate acyltransferase (C16:1) (G3PAT161), EC 2.3.1.15
   Glycerol 3-phosphate + cis-hexadec-9-enoyl-[acyl-carrier protein] (n-C16:1) → 1-hexadec-9-enoyl-sn-glycerol 3-phosphate + acyl carrier protein  (cytosol)
   Genes: WP_001272796.1 or (BD14_RS06875 and BD14_RS18325)

63. 1-hexadec-7-enoyl-sn-glycerol 3-phosphate O-acyltransferase (n-C16:1) (AGPAT161), EC 2.3.1.51
   1-hexadec-9-enoyl-sn-glycerol 3-phosphate + cis-hexadec-9-enoyl-[acyl-carrier protein] (n-C16:1) → acyl carrier protein + 1,2-dihexadec-9-enoyl-sn-glycerol 3-phosphate  (cytosol)
   Genes: BD14_RS07060 or WP_000965712.1

64. CDP-diacylglycerol synthetase (n-C16:1) (DASYN161), EC 2.7.7.41
   CTP + H+ + 1,2-dihexadec-9-enoyl-sn-glycerol 3-phosphate → CDP-1,2-dihexadec-9-enoylglycerol + Diphosphate  (cytosol)
   Genes: BD14_RS24530 or BD14_RS16595 or WP_000922446.1

65. CDP-Diacylglycerol pyrophostatase (n-C16:1) (CDAPPA161), EC 3.6.1.26
   CDP-1,2-dihexadec-9-enoylglycerol + H2O → CMP + 2 H+ + 1,2-dihexadec-9-enoyl-sn-glycerol 3-phosphate  (cytosol)
   Genes: BD14_RS04325 or WP_000708994.1

66. Phosphatidylglycerol synthase (n-C16:1) (PGSA161), EC 2.7.8.5
   CDP-1,2-dihexadec-9-enoylglycerol + Glycerol 3-phosphate → CMP + H+ + Phosphatidylglycerophosphate (dihexadec-9-enoyl, n-C16:1)  (cytosol)
   Genes: BD14_RS13625 or BD14_RS16600 or WP_001160187.1

67. phosphatidylglycerol phosphate phosphatase (n-C16:1) (PGPP161), EC 3.1.3.27
   H2O + Phosphatidylglycerophosphate (dihexadec-9-enoyl, n-C16:1) → Phosphatidylglycerol (dihexadec-9-enoyl, n-C16:1) + phosphate  (cytosol)
   Genes: (BD14_RS23025 or WP_000154044.1) or (BD14_RS17075 or WP_001256538.1)

68. Phosphatidylserine syntase (n-C16:1) (PSSA161), EC 2.7.8.8
   CDP-1,2-dihexadec-9-enoylglycerol + L-serine → CMP + H+ + phosphatidylserine (dihexadec-9-enoyl, n-C16:1)  (cytosol)
   Genes: BD14_RS09725

69. Phosphatidylserine decarboxylase (n-C16:1) (PSD161), EC 4.1.1.65
   H+ + phosphatidylserine (dihexadec-9-enoyl, n-C16:1) → CO2 + phosphatidylethanolamine (dihexadec-9enoyl, n-C16:1)  (cytosol)
   Genes: BD14_RS26430

70. Lysophospholipase L1 (2-acylglycerophosphotidate, n-C16:1) (LPLIPAL1A161), EC 3.1.1.5
   1-hexadec-9-enoyl-sn-glycerol 3-phosphate + H2O → Glycerol 3-phosphate + H+ + Hexadecenoate (n-C16:1)  (cytosol)
   Genes: BD14_RS03835 or WP_000487654.1

71. glycerol-3-phosphate acyltransferase (C18:0) (G3PAT180), EC 2.3.1.15
   Glycerol 3-phosphate + Octadecanoyl-ACP (n-C18:0ACP) → 1-octadecanoyl-sn-glycerol 3-phosphate + acyl carrier protein  (cytosol)
   Genes: WP_001272796.1 or (BD14_RS06875 and BD14_RS18325)

72. stearoyl-1-acylglycerol-3-phosphate O-acyltransferase (ACOAAGPAT180), EC 2.3.1.51
   1-octadecanoyl-sn-glycerol 3-phosphate + Stearoyl-CoA (n-C18:0CoA) → CoA + 1,2-dioctadecanoyl-sn-glycerol 3-phosphate  (cytosol)
   Genes: WP_000965712.1 or BD14_RS07060

73. CDP-diacylglycerol synthetase (n-C18:0) (DASYN180), EC 2.7.7.41
   CTP + H+ + 1,2-dioctadecanoyl-sn-glycerol 3-phosphate → CDP-1,2-dioctadecanoylglycerol + Diphosphate  (cytosol)
   Genes: BD14_RS24530 or BD14_RS16595 or WP_000922446.1

74. CDP-Diacylglycerol pyrophostatase (n-C18:0) (CDAPPA180), EC 3.6.1.26
   CDP-1,2-dioctadecanoylglycerol + H2O → CMP + 2 H+ + 1,2-dioctadecanoyl-sn-glycerol 3-phosphate  (cytosol)
   Genes: BD14_RS04325 or WP_000708994.1

75. Phosphatidylglycerol synthase (n-C18:0) (PGSA180), EC 2.7.8.5
   CDP-1,2-dioctadecanoylglycerol + Glycerol 3-phosphate → CMP + H+ + Phosphatidylglycerophosphate (dioctadecanoyl, n-C18:0)  (cytosol)
   Genes: BD14_RS13625 or WP_001160187.1 or BD14_RS16600

76. phosphatidylglycerol phosphate phosphatase (n-C18:0) (PGPP180), EC 3.1.3.27
   H2O + Phosphatidylglycerophosphate (dioctadecanoyl, n-C18:0) → Phosphatidylglycerol (dioctadecanoyl, n-C18:0) + phosphate  (cytosol)
   Genes: (WP_000154044.1 or BD14_RS23025) or (WP_001256538.1 or BD14_RS17075)

77. Phosphatidylserine syntase (n-C18:0) (PSSA180), EC 2.7.8.8
   CDP-1,2-dioctadecanoylglycerol + L-serine → CMP + H+ + phosphatidylserine (dioctadecanoyl, n-C18:0)  (cytosol)
   Genes: BD14_RS09725

78. Phosphatidylserine decarboxylase (n-C18:0) (PSD180), EC 4.1.1.65
   H+ + phosphatidylserine (dioctadecanoyl, n-C18:0) → CO2 + phosphatidylethanolamine (dioctadecanoyl, n-C18:0)  (cytosol)
   Genes: BD14_RS26430

79. 1-octadecanoyl-sn-glycerol 3-phosphate O-acyltransferase (n-C18:0) (AGPAT180), EC 2.3.1.51
   1-octadecanoyl-sn-glycerol 3-phosphate + Octadecanoyl-ACP (n-C18:0ACP) → acyl carrier protein + 1,2-dioctadecanoyl-sn-glycerol 3-phosphate  (cytosol)
   Genes: BD14_RS07060 or WP_000965712.1

80. Lysophospholipase L1 (2-acylglycerophosphotidate, n-C18:0) (LPLIPAL1A180), EC 3.1.1.5
   1-octadecanoyl-sn-glycerol 3-phosphate + H2O → Glycerol 3-phosphate + H+ + octadecanoate (n-C18:0)  (cytosol)
   Genes: BD14_RS03835 or WP_000487654.1

81. glycerol-3-phosphate acyltransferase (C18:1) (G3PAT181), EC 2.3.1.15
   Glycerol 3-phosphate + cis-octadec-11-enoyl-[acyl-carrier protein] (n-C18:1) → 1-octadec-11-enoyl-sn-glycerol 3-phosphate + acyl carrier protein  (cytosol)
   Genes: WP_001272796.1 or (BD14_RS18325 and BD14_RS06875)

82. 1-octadec-7-enoyl-sn-glycerol 3-phosphate O-acyltransferase (n-C18:1) (AGPAT181), EC 2.3.1.51
   1-octadec-11-enoyl-sn-glycerol 3-phosphate + cis-octadec-11-enoyl-[acyl-carrier protein] (n-C18:1) → acyl carrier protein + 1,2-dioctadec-11-enoyl-sn-glycerol 3-phosphate  (cytosol)
   Genes: BD14_RS07060 or WP_000965712.1

83. CDP-diacylglycerol synthetase (n-C18:1) (DASYN181), EC 2.7.7.41
   CTP + H+ + 1,2-dioctadec-11-enoyl-sn-glycerol 3-phosphate → CDP-1,2-dioctadec-11-enoylglycerol + Diphosphate  (cytosol)
   Genes: BD14_RS24530 or WP_000922446.1 or BD14_RS16595

84. CDP-Diacylglycerol pyrophostatase (n-C18:1) (CDAPPA181), EC 3.6.1.26
   CDP-1,2-dioctadec-11-enoylglycerol + H2O → CMP + 2 H+ + 1,2-dioctadec-11-enoyl-sn-glycerol 3-phosphate  (cytosol)
   Genes: WP_000708994.1 or BD14_RS04325

85. Phosphatidylglycerol synthase (n-C18:1) (PGSA181), EC 2.7.8.5
   CDP-1,2-dioctadec-11-enoylglycerol + Glycerol 3-phosphate → CMP + H+ + Phosphatidylglycerophosphate (dioctadec-11-enoyl, n-C18:1)  (cytosol)
   Genes: WP_001160187.1 or BD14_RS16600 or BD14_RS13625

86. phosphatidylglycerol phosphate phosphatase (n-C18:1) (PGPP181), EC 3.1.3.27
   H2O + Phosphatidylglycerophosphate (dioctadec-11-enoyl, n-C18:1) → Phosphatidylglycerol (dioctadec-11-enoyl, n-C18:1) + phosphate  (cytosol)
   Genes: (WP_000154044.1 or BD14_RS23025) or (WP_001256538.1 or BD14_RS17075)

87. Phosphatidylserine syntase (n-C18:1) (PSSA181), EC 2.7.8.8
   CDP-1,2-dioctadec-11-enoylglycerol + L-serine → CMP + H+ + phosphatidylserine (dioctadec-11-enoyl, n-C18:1)  (cytosol)
   Genes: BD14_RS09725

88. Phosphatidylserine decarboxylase (n-C18:1) (PSD181), EC 4.1.1.65
   H+ + phosphatidylserine (dioctadec-11-enoyl, n-C18:1) → CO2 + phosphatidylethanolamine (dioctadec-11-enoyl, n-C18:1)  (cytosol)
   Genes: BD14_RS26430

89. Lysophospholipase L1 (2-acylglycerophosphotidate, n-C18:1) (LPLIPAL1A181), EC 3.1.1.5
   1-octadec-11-enoyl-sn-glycerol 3-phosphate + H2O → Glycerol 3-phosphate + H+ + octadecenoate (n-C18:1)  (cytosol)
   Genes: WP_000487654.1 or BD14_RS03835

90. anteisopentadecanoyl-glycerol-3-phosphate O-acyltransferase (G3PATAI15), EC 2.3.1.15
   fa4coa,Anteiso-C15:0 CoA Anteisopentadecanoyl-CoA + Glycerol 3-phosphate + H+ → 1-anteisopentadecanoyl-sn-glycerol 3-phosphate (12-methyl-tetradecanoyl, anteiso-C15) + CoA  (cytosol)
   Genes: WP_001272796.1 or (BD14_RS06875 and BD14_RS18325)

91. anteisopentadecanoyl-1-acylglycerol-3-phosphate O-acyltransferase (ACOAAGPATAI15), EC 2.3.1.51
   1-anteisopentadecanoyl-sn-glycerol 3-phosphate (12-methyl-tetradecanoyl, anteiso-C15) + fa4coa,Anteiso-C15:0 CoA Anteisopentadecanoyl-CoA → CoA + H+ + 1,2-dianteisopentadecanoyl-sn-glycerol 3-phosphate (12-methyl-tetradecanoyl, anteiso-C15)  (cytosol)
   Genes: BD14_RS07060 or WP_000965712.1

92. anteisopentadecanoyl-phosphatidate cytidylyltransferase (DASYNAI15), EC 2.7.7.41
   CTP + H+ + 1,2-dianteisopentadecanoyl-sn-glycerol 3-phosphate (12-methyl-tetradecanoyl, anteiso-C15) → CDP-1,2-dianteisopentadecanoylglycerol (12-methyl-tetradecanoyl, anteiso-C15) + Diphosphate  (cytosol)
   Genes: WP_000922446.1 or BD14_RS16595 or BD14_RS24530

93. anteisopentadecanoyl-CDPdiacylglycerolsn-glycerol-3-phosphate 3-phosphatidyltransferase (PGSAAI15), EC 2.7.8.5
   CDP-1,2-dianteisopentadecanoylglycerol (12-methyl-tetradecanoyl, anteiso-C15) + Glycerol 3-phosphate → CMP + H+ + Phosphatidylglycerophosphate (12-methyl-tetradecanoyl, anteiso-C15)  (cytosol)
   Genes: WP_001160187.1 or BD14_RS16600 or BD14_RS13625

94. anteisopentadecanoyl-Phosphatidylglycerophosphate phosphohydrolase (PGPPAI15), EC 3.1.3.27
   H2O + Phosphatidylglycerophosphate (12-methyl-tetradecanoyl, anteiso-C15) → Phosphatidylglycerol (12-methyl-tetradecanoyl, anteiso-C15) + phosphate  (cytosol)
   Genes: (WP_000154044.1 or BD14_RS23025) or (WP_001256538.1 or BD14_RS17075)

95. anteisopentadecanoyl-CDPdiacylglycerol-serine O-phosphatidyltransferase (PSSAAI15), EC 2.7.8.8
   CDP-1,2-dianteisopentadecanoylglycerol (12-methyl-tetradecanoyl, anteiso-C15) + L-serine → CMP + H+ + Phosphatidylserine (12-methyl-tetradecanoyl, anteiso-C15)  (cytosol)
   Genes: BD14_RS09725

96. anteisopentadecanoyl-phosphatidylserine decarboxylase (PSDAI15), EC 4.1.1.65
   H+ + Phosphatidylserine (12-methyl-tetradecanoyl, anteiso-C15) → CO2 + Phosphatidylethanolamine (12-methyl-tetradecanoyl, anteiso-C15)  (cytosol)
   Genes: BD14_RS26430

97. anteisoheptadecanoyl-glycerol-3-phosphate O-acyltransferase (G3PATAI17), EC 2.3.1.15
   fa12coa,Anteiso-C17:0 CoA Anteisoheptadecanoyl-CoA + Glycerol 3-phosphate → 1-anteisoheptadecanoyl-sn-glycerol 3-phosphate (14-methyl-hexadecanoyl, anteiso-C17) + CoA  (cytosol)
   Genes: WP_001272796.1 or (BD14_RS06875 and BD14_RS18325)

98. anteisoheptadecanoyl-1-acylglycerol-3-phosphate O-acyltransferase (ACOAAGPATAI17), EC 2.3.1.51
   1-anteisoheptadecanoyl-sn-glycerol 3-phosphate (14-methyl-hexadecanoyl, anteiso-C17) + fa12coa,Anteiso-C17:0 CoA Anteisoheptadecanoyl-CoA → CoA + 1,2-dianteisoheptadecanoyl-sn-glycerol 3-phosphate (14-methyl-hexadecanoyl, anteiso-C17)  (cytosol)
   Genes: BD14_RS07060 or WP_000965712.1

99. anteisoheptadecanoyl-phosphatidate cytidylyltransferase (DASYNAI17), EC 2.7.7.41
   CTP + H+ + 1,2-dianteisoheptadecanoyl-sn-glycerol 3-phosphate (14-methyl-hexadecanoyl, anteiso-C17) → CDP-1,2-dianteisoheptadecanoylglycerol (14-methyl-hexadecanoyl, anteiso-C17) + Diphosphate  (cytosol)
   Genes: BD14_RS24530 or WP_000922446.1 or BD14_RS16595

100. anteisoheptadecanoyl-CDPdiacylglycerolsn-glycerol-3-phosphate 3-phosphatidyltransferase (PGSAAI17), EC 2.7.8.5
   CDP-1,2-dianteisoheptadecanoylglycerol (14-methyl-hexadecanoyl, anteiso-C17) + Glycerol 3-phosphate → CMP + H+ + Phosphatidylglycerophosphate (14-methyl-hexadecanoyl, anteiso-C17)  (cytosol)
   Genes: WP_001160187.1 or BD14_RS16600 or BD14_RS13625

101. anteisoheptadecanoyl-Phosphatidylglycerophosphate phosphohydrolase (PGPPAI17), EC 3.1.3.27
   H2O + Phosphatidylglycerophosphate (14-methyl-hexadecanoyl, anteiso-C17) → Phosphatidylglycerol (14-methyl-hexadecanoyl, anteiso-C17) + phosphate  (cytosol)
   Genes: (BD14_RS23025 or WP_000154044.1) or (WP_001256538.1 or BD14_RS17075)

102. anteisoheptadecanoyl-CDPdiacylglycerol-serine O-phosphatidyltransferase (PSSAAI17), EC 2.7.8.8
   CDP-1,2-dianteisoheptadecanoylglycerol (14-methyl-hexadecanoyl, anteiso-C17) + L-serine → CMP + H+ + Phosphatidylserine (14-methyl-hexadecanoyl, anteiso-C17)  (cytosol)
   Genes: BD14_RS09725

103. anteisoheptadecanoyl-phosphatidylserine decarboxylase (PSDAI17), EC 4.1.1.65
   H+ + Phosphatidylserine (14-methyl-hexadecanoyl, anteiso-C17) → CO2 + Phosphatidylethanolamine (14-methyl-hexadecanoyl, anteiso-C17)  (cytosol)
   Genes: BD14_RS26430

104. isotetradecanoyl-glycerol-3-phosphate O-acyltransferase (G3PATI14), EC 2.3.1.15
   Glycerol 3-phosphate + H+ + fa1coa,Iso-C14:0 CoA Isotetradecanoyl-CoA → 1-isotetradecanoyl-sn-glycerol 3-phosphate (12-methyl-tridecanoyl, iso-C14) + CoA  (cytosol)
   Genes: WP_001272796.1 or (BD14_RS18325 and BD14_RS06875)